AGORA2 Streptococcus agalactiae CCUG 49072, a genome-scale metabolic model of Streptococcus agalactiae CCUG 49072: subsystems with one or two reactions

Benzoate degradation
1. 4-oxalocrotonate tautomerase (2HMCOXT), EC 5.3.2.6
   2-Hydroxymuconate <=> 4-Oxalocrotonate  (cytosol)
   Genes: SAG0077_RS114395

Zeatin biosynthesis
1. 2-Isopentenyl-diphosphate:ATP delta2-isopentenyltransferase (2IPDPIPT)
   ATP + Dimethylallyl diphosphate + H+ <=> Isopentenyladenosine-5-triphosphate + Diphosphate  (cytosol)
   Genes: SAG0077_RS114570 or folP
2. 2-Isopentenyl-diphosphate:ADP delta2-isopentenyltransferase (IPDPIPT)
   ADP + Dimethylallyl diphosphate + H+ <=> Isopnetenyladenosine-5-diphosphate + Diphosphate  (cytosol)
   Genes: folP or SAG0077_RS114570

Toluene degradation
1. (3S)-3-Hydroxyacyl-CoA:NAD+ oxidoreductase (3HACOAOR)
   (Hydroxymethylphenyl)succinyl-CoA + NAD+ <=> Benzoylsuccinyl-CoA + H+ + NADH  (cytosol)
   Genes: SAG0077_RS117290
2. 4-Carboxymethyl-4-methylbut-2-en-1,4-olide methylmutase (CMMBMM)
   4-Methylmuconolactone <=> 3-Methylmuconolactone  (cytosol)
   Genes: WP_001182532.1

Carbon fixation pathways in prokaryotes
1. 3-Hydroxypropionyl-CoA hydro-lyase (3HPCOAHL)
   3-hydroxypropanoyl-CoA(4-) <=> H2O + acryloyl-CoA(4-)  (cytosol)
   Genes: WP_000667365.1

Aminobenzoate degradation
1. 4-Nitrophenyl phosphate phosphohydrolase (4NTPPH2), EC 3.1.3.1, 3.1.3.2, 3.1.3.41
   4-nitrophenyl phosphate(2-) + H2O => H+ + phosphate + 4-Hydroxynitrobenzene, p-Nitrophenol  (cytosol)
   Genes: QOR44_RS06790
2. Mandelonitrile benzaldehyde-lyase (MNBZALDL)
   Benzaldehyde cyanohydrin <=> Benzaldehyde + hydrogen cyanide  (cytosol)
   Genes: WP_000934329.1

Plant polysaccharide degradation
1. UDP-apiose:apigenin 7-O-beta-D-glucoside 2-O-beta-D-apiofuranosyltransferase (ABGAFT)
   Apigenin 7-O-beta-D-glucoside + UDP-apiose <=> Apigenin 7-O-[beta-D-apiosyl-(1->2)-beta-D-glucoside] + H+ + UDP  (cytosol)
   Genes: SAG0077_RS115785
2. Digalacturonate hydrolase (DGNTH)
   Digalacturonate + H2O <=> 2 D-Galacturonate  (cytosol)
   Genes: SAG0077_RS111200

N-glycan degradation
1. CMP-N-acetylneuraminate:alpha-N-acetylneuraminyl-2,3-beta-D-galactoside alpha-2,8-N-acetylneuraminyltransferase (ANANBGANANT)
   CMP-N-acetyl-beta-neuraminate(2-) + alpha-N-acetylneuraminosyl-(2->3)-beta-D-galactosyl-(1->4)-beta-D-glucosylceramide(1-) <=> CMP + GD3 + H+  (cytosol)
   Genes: SAG0077_RS120075
2. CMP-N-acetylneuraminate:alpha-N-acetylneuraminyl-2,3-beta-D-galactoside alpha-2,8-N-acetylneuraminyltransferase (ANANGAANT)
   alpha-N-Acetylneuraminyl-2,3-beta-D-galactosyl-R + CMP-N-acetyl-beta-neuraminate(2-) <=> alpha-N-Acetylneuraminyl-2,8-alpha-N-acetylneuraminyl-2,3-beta-D- galactosyl-R + CMP + H+  (cytosol)
   Genes: SAG0077_RS120075

Biotin metabolism
1. biotin-carboxyl-carrier-protein:carbon-dioxide ligase (ADP-forming) (BTNCLi)
   Holocarboxylase (biotin covalent bound to Lys residue of apoC) + ATP + Bicarbonate => ADP + Carboxybiotin-carboxyl-carrier protein + H+ + phosphate  (cytosol)
   Genes: (SAG0077_RS112595 and SAG0077_RS116015 and SAG0077_RS116005 and unknown gene) or WP_001084004.1
2. Biotin synthase (BTS4), EC 2.8.1.6
   S-Adenosyl-L-methionine + Dethiobiotin + Sulfur => Biotin + 5-Deoxyadenosine + H+ + L-methionine  (cytosol)
   Genes: 1105269.3.82.peg

Atrazine degradation
1. biuret amidohydrolase (BUAMDH)
   Biuret + H2O <=> Allophanate + Ammonium  (cytosol)
   Genes: def or WP_000594936.1 or SAG0077_RS113565 or SAG0077_RS111335
2. Biuret amidohydrolase (BURTADH)
   Biuret + H2O + H+ <=> CO2 + Ammonium + Urea  (cytosol)
   Genes: SAG0077_RS111335 or def or WP_000594936.1 or SAG0077_RS113565

C5-branched dibasic acid metabolism
1. (3S)-citryl-CoA oxaloacetate-lyase (acetyl-CoA-forming) (CCOAOAAL)
   (3S)-Citryl-CoA <=> Acetyl-CoA + H+ + Oxaloacetate  (cytosol)
   Genes: SAG0077_RS117945 or WP_000134317.1
2. methyloxaloacetate carboxy-lyase (2-oxobutanoate-forming) (MOACL)
   2-Oxobutanoate + CO2 <=> H+ + Methyloxaloacetate  (cytosol)
   Genes: WP_000348826.1 or SAG0077_RS113610

Steroid metabolism
1. 3alpha,7alpha,24-trihydroxy-5beta-cholestanoyl-CoA oxidoreductase (NAD) (CE5166OR)
   25(S)-trihydroxycoprostanoyl-CoA + NAD+ <=> 3a,7a-Dihydroxy-5b-24-oxocholestanoyl-CoA + H+ + NADH  (cytosol)
   Genes: SAG0077_RS117290

tRNA Charging
1. glutamyl-tRNA reductase (GLUTRR), EC 1.2.1.70
   L-Glutamyl-tRNA(Glu) + H+ + NADPH => L-Glutamate 1-semialdehyde + NADP+ + tRNA (Glu)  (cytosol)
2. Glutamyl-tRNA synthetase (GLUTRS), EC 6.1.1.17
   ATP + L-glutamate + tRNA (Glu) => AMP + L-Glutamyl-tRNA(Glu) + Diphosphate  (cytosol)
   Genes: SAG0077_RS115165

Sphingolipid metabolism
1. Sphingomyelin Phosphodiesterase (HMR_0795), EC 3.1.4.12
   H2O + sphingomyelin betaine => choline phosphate(1-) + N-acylsphingosine + H+  (cytosol)
   Genes: SAG0077_RS111120 or WP_000033919.1

Bile acid synthesis
1. Propanoyl Coenzyme A C-Acyltransferase cytosolic (HMR_1710c)
   3a,7a-Dihydroxy-5b-24-oxocholestanoyl-CoA + CoA => chenodeoxycholoyl coenzyme a + Propanoyl-CoA  (cytosol)
   Genes: WP_000136506.1
2. Alcohol Dehydrogenase Bile Acid Biosynthesis (r0739)
   NAD+ + 5beta-cholestane-3alpha,7alpha,26-triol <=> H+ + NADH + 3alpha,7alpha-dihydroxy-5beta-cholestan-26-al  (cytosol)
   Genes: QOR44_RS07990 or SAG0077_RS111905 or SAG0077_RS111900

Biosynthesis of siderophore group nonribosomal peptides
1. isochorismatase (ICHORT), EC 3.3.2.1
   H2O + Isochorismate => 2,3-Dihydro-2,3-dihydroxybenzoate + Pyruvate  (cytosol)
   Genes: WP_000128173.1 or SAG0077_RS117355 or WP_000158740.1

Lipopolysaccharide biosynthesis
1. 3-deoxy-manno-octulosonate cytidylyltransferase (KDOCT2), EC 2.7.7.38
   CTP + 3-Deoxy-D-manno-2-octulosonate => CMP-3-deoxy-D-manno-octulosonate + Diphosphate  (cytosol)
   Genes: SAG0077_RS111245 or WP_017646279.1
2. dTDP-4-dehydrorhamnose reductase, reversible (TDPDRRr), EC 1.1.1.133
   dTDP-4-dehydro-6-deoxy-L-mannose(2-) + H+ + NADPH <=> dTDP-L-rhamnose + NADP+  (cytosol)
   Genes: SAG0077_RS118380 or SAG0077_RS118380

Histone phosphorylation
1. [Protein]-L-serine epimerase (LSERE)
   Protein serine <=> [Protein]-D-serine  (cytosol)
   Genes: SAG0077_RS117630 or racE
2. ATP:protein-L-histidine N(pi)-phosphotransferase (PHPT)
   ATP + Protein histidine => ADP + H+ + Protein N-pros-phosphohistidine  (cytosol)
   Genes: SAG0077_RS119430 or WP_000047534.1

Limonene and pinene degradation
1. cis-2-Methyl-5-isopropylhexa-2,5-dienal dehydrogenase (MIPHDDH)
   cis-2-Methyl-5-isopropylhexa-2,5-dienal + H2O + NAD+ <=> cis-2-Methyl-5-isopropylhexa-2,5-dienoic acid + 2 H+ + NADH  (cytosol)
   Genes: WP_000542448.1 or SAG0077_RS114270
2. trans-2-Methyl-5-isopropylhexa-2,5-dienal dehydrogenase (TMIPHDH)
   H2O + NAD+ + trans-2-Methyl-5-isopropylhexa-2,5-dienal <=> 2 H+ + NADH + trans-2-Methyl-5-isopropylhexa-2,5-dienoic acid  (cytosol)
   Genes: WP_000542448.1 or SAG0077_RS114270

Primary amine metabolism
1. N-Methyl-2-oxoglutaramate methylamidohydrolase (MOGMAH)
   H2O + N-Methyl-2-oxoglutaramate <=> 2-Oxoglutarate + methylammonium  (cytosol)
   Genes: WP_000231326.1 or WP_000824602.1 or WP_000392202.1

Citric acid cycle
1. ITP oxaloacetate carboxy lyase adding ITP phosphoenolpyruvate forming, irreversible (OAACLi)
   ITP(3-) + Oxaloacetate => CO2 + IDP(3-) + Phosphoenolpyruvate  (cytosol)
   Genes: WP_000595814.1 or SAG0077_RS114330

Unassigned
1. Oxaloacetate Decarboxylase (OAADC), EC 1.1.1.38, 1.1.1.40, 4.1.1.-, 4.1.1.3
   H+ + Oxaloacetate => CO2 + Pyruvate  (cytosol)
   Genes: WP_000348826.1 or SAG0077_RS113610
2. ATP:(R)-Glycerate 3-Phosphotransferase Ec:2.7.1.31 (r0339)
   ATP + D-glycerate => 3-Phospho-D-glycerate + ADP + H+  (cytosol)
   Genes: SAG0077_RS114170 or WP_000869908.1 or SAG0077_RS112775 or SAG0077_RS0110600

Cyanoamino acid metabolism
1. (Z)-phenylacetaldehyde-oxime hydro-lyase (PACALDOHL)
   (Z)-Phenylacetaldehyde oxime <=> Benzyl cyanide + H2O  (cytosol)
   Genes: WP_000625941.1 or SAG0077_RS117235

Oxidative phosphorylation
1. Inorganic Diphosphatase (PPA), EC 3.6.1.1
   H2O + Diphosphate => H+ + 2 phosphate  (cytosol)
   Genes: SAG0077_RS118515 or QOR44_RS06870

Lipoate metabolism
1. RE1944 (RE1944C), EC 2.3.1.65
   ATP + Lipoate <=> lipoyl-AMP(1-) + Diphosphate  (cytosol)
   Genes: SAG0077_RS114290 or SAG0077_RS112345

Selenoamino acid metabolism
1. Se-Adenosylselenohomocysteine Hydrolase (SEAHCYSHYD), EC 3.3.1.1
   H2O + Se-Adenosylselenohomocysteine => Adenosine + Selenohomocysteine  (cytosol)
   Genes: WP_000128173.1 or SAG0077_RS117355 or WP_000158740.1
2. Selenate Adenylyltransferase (SELADT), EC 2.7.7.4
   ATP + H+ + selenate => Adenylylselenate + Diphosphate  (cytosol)
   Genes: neuA

ROS detoxification
1. Superoxide Dismutase (SPODM), EC 1.15.1.1
   2 H+ + 2 superoxide => Hydrogen peroxide + O2  (cytosol)
   Genes: SAG0077_RS112800
2. hydrogen peroxide reductase (thioredoxin) (THIORDXi), EC 1.11.1.7
   Hydrogen peroxide + Reduced thioredoxin => 2 H2O + Oxidized thioredoxin  (cytosol)
   Genes: SAG0077_RS117105

Taurine and hypotaurine metabolism
1. Hypotaurine:NAD+ Oxidoreductase (r0381)
   H2O + Hypotaurine + NAD+ <=> H+ + NADH + Taurine  (cytosol)
   Genes: WP_000043877.1
2. L-arginine:taurine amidinotransferase (TAUAT)
   L-arginine + Taurine <=> Ornithine + Taurocyamine  (cytosol)
   Genes: SAG0077_RS116580 or SAG0077_RS116945 or fsa or SAG0077_RS116480

Others
1. triphosphoribosyl-dephospho-CoA synthase (TPRDPCOAS)
   ATP + Dephospho-CoA + H+ <=> Adenine + 2-(5-triphosphoribosyl)-3-dephospho-CoA  (cytosol)
   Genes: QOR44_RS02145 or SAG0077_RS117700 or upp or SAG0077_RS118680
2. Peptide-methionine thioredoxin-disulfide S-oxidoreductase (TRDOXOX)
   H2O + Peptide-L-methionine + Oxidized thioredoxin <=> Peptide-L-methionine (R)-S-oxide + Reduced thioredoxin  (cytosol)
   Genes: SAG0077_RS112245

CoA catabolism
1. ATP:Pantothenate 4-Phosphotransferase (r0679), EC 2.7.1.33
   N-[(R)-pantothenoyl]-L-cysteinate + ATP <=> N-((R)-4-Phosphopantothenoyl)-L-cysteine + ADP + H+  (cytosol)
   Genes: SAG0077_RS112160